Cardiolipin Biosynthesis CL(18:0/18:1(9Z)/20:1(11Z)/20:4(5Z,8Z,11Z,14Z)) (SMP0099150, PW100173)

Organism: Drosophila melanogaster
Category: Metabolic

Description
Cardiolipin (CL) is an important component of the inner mitochondrial membrane where it constitutes about 20% of the total lipid composition. It is essential for the optimal function of numerous enzymes that are involved in mitochondrial energy metabolism (Wikipedia). Cardiolipin biosynthesis occurs mainly in the mitochondria, but there also exists an alternative synthesis route for CDP-diacylglycerol that takes place in the endoplasmic reticulum. This second route may supplement this pathway. All membrane-localized enzymes are coloured dark green in the image. First, dihydroxyacetone phosphate (or glycerone phosphate) from glycolysis is used by the cytosolic enzyme glycerol-3-phosphate dehydrogenase [NAD(+)] to synthesize sn-glycerol 3-phosphate. Second, the mitochondrial outer membrane enzyme glycerol-3-phosphate acyltransferase esterifies an acyl-group to the sn-1 position of sn-glycerol 3-phosphate to form 1-acyl-sn-glycerol 3-phosphate (lysophosphatidic acid or LPA). Third, the enzyme 1-acyl-sn-glycerol-3-phosphate acyltransferase converts LPA into phosphatidic acid (PA or 1,2-diacyl-sn-glycerol 3-phosphate) by esterifying an acyl-group to the sn-2 position of the glycerol backbone. PA is then transferred to the inner mitochondrial membrane to continue cardiolipin synthesis. Fourth, magnesium-dependent phosphatidate cytidylyltransferase catalyzes the conversion of PA into CDP-diacylglycerol. Fifth, CDP-diacylglycerol--glycerol-3-phosphate 3-phosphatidyltransferase synthesizes phosphatidylglycerophosphate (PGP). Sixth, phosphatidylglycerophosphatase and protein-tyrosine phosphatase dephosphorylates PGP to form phosphatidylglycerol (PG). Last, cardiolipin synthase catalyzes the synthesis of cardiolipin by transferring a phosphatidyl group from a second CDP-diacylglycerol to PG. It requires a divalent metal cation cofactor.

Reactions
1. NADH + Dihydroxyacetone phosphate + Hydrogen Ion => NAD + Glycerol 3-phosphate; catalysed by Glycerol-3-phosphate dehydrogenase [NAD(+)], cytoplasmic (Gpdh)
2. Stearoyl-CoA + Glycerol 3-phosphate => Coenzyme A + LPA(18:0/0:0); catalysed by BcDNA.GH07066 (mino)
3. LPA(18:0/0:0) + Oleoyl-CoA => Coenzyme A + PA(18:0/18:1(9Z)); catalysed by 1-acyl-sn-glycerol-3-phosphate acyltransferase (Agpat1)
4. Transport: PA(18:0/18:1(9Z)) [Mitochondrial Outer Membrane] => PA(18:0/18:1(9Z)) [Mitochondrial Inner Membrane]
5. Cytidine triphosphate + PA(18:0/18:1(9Z)) => CDP-DG(18:0/18:1(9Z)) + Pyrophosphate; catalysed by Phosphatidate cytidylyltransferase (CdsA-RA); EC 2.7.7.41
6. CDP-DG(18:0/18:1(9Z)) + Glycerol 3-phosphate => Cytidine monophosphate + PGP(18:0/18:1(9Z)); catalysed by CDP-diacylglycerol--glycerol-3-phosphate 3-phosphatidyltransferase (PL D); EC 2.7.8.5
7. Water + PGP(18:0/18:1(9Z)) => PG(18:0/18:1(9Z)) + Phosphate; catalysed by Phosphatidylglycerophosphatase and protein-tyrosine phosphatase 1 (PTPMT1)
8. PG(18:0/18:1(9Z)) + CDP-DG(20:1(11Z)/20:4(5Z,8Z,11Z,14Z)) => Cytidine monophosphate + CL(18:0/18:1(9Z)/20:1(11Z)/20:4(5Z,8Z,11Z,14Z)); catalysed by Probable cardiolipin synthase (CMP-forming) (CLS)

Linked pathways
Glycolysis via Dihydroxyacetone phosphate

Proteins
Phosphatidate cytidylyltransferase (CdsA-RA, B6IDT4); BcDNA.GH07066 (mino, Q9Y137); 1-acyl-sn-glycerol-3-phosphate acyltransferase (Agpat1, Q9VYJ4); Glycerol-3-phosphate dehydrogenase [NAD(+)], cytoplasmic (Gpdh, Q9VML0); CDP-diacylglycerol--glycerol-3-phosphate 3-phosphatidyltransferase (PL D, Q9VE36); Phosphatidylglycerophosphatase and protein-tyrosine phosphatase 1 (PTPMT1, Q9VCI6); Probable cardiolipin synthase (CMP-forming) (CLS, Q9VBN4)

Metabolites
CDP-DG(18:0/18:1(9Z)); CDP-DG(20:1(11Z)/20:4(5Z,8Z,11Z,14Z)); CL(18:0/18:1(9Z)/20:1(11Z)/20:4(5Z,8Z,11Z,14Z)); Coenzyme A; Cytidine monophosphate; Cytidine triphosphate; Dihydroxyacetone phosphate; Glycerol 3-phosphate; Hydrogen Ion; LPA(18:0/0:0); NAD; NADH; Oleoyl-CoA; PA(18:0/18:1(9Z)); PG(18:0/18:1(9Z)); PGP(18:0/18:1(9Z)); Phosphate; Pyrophosphate; Stearoyl-CoA; Water